One subsystem of Model Exported from COBRA Toolbox (emilpaulitz/PCM), a genome-scale metabolic model of Arabidopsis thaliana: 32 reactions and 153 genes.

1. carbamoyl-phosphate:L-aspartate carbamoyltransferase, EC 2.1.3.2
   Aspartate + Carbamoyl phosphate => Orthophosphate + H+, proton + N-Carbamoyl-L-aspartate  (chloroplast)
   Genes: LOC100827799 or lcl_NC_016133.3_prot_XP_003573607.1_2744
   Rhea 20013, 20014; KEGG R01397; MetaNetX MNXR192558

2. ATP:dTDP phosphotransferase, EC 2.7.4.6
   Adenosine 5-triphosphate + H+, proton + dTDP <=> Adenosine 5-diphosphate + dTTP  (chloroplast)
   Genes: NDPK3 [At4g11010] or NDPK2 [At5g63310] or AT4G23900 [At4g23900]
   Rhea 27682, 27683; KEGG R02093; MetaNetX MNXR101937

3. ATP:UMP phosphotransferase, EC 2.7.4.14, 2.7.4.22
   Adenosine 5-triphosphate + Uridine 5-phosphate <=> Adenosine 5-diphosphate + Uridine diphosphate  (chloroplast)
   Genes: AT3G18680 [At3g18680]
   Rhea 24400, 24401; KEGG R00158; MetaNetX MNXR188974

4. ATP:dCDP phosphotransferase, EC 2.7.4.6
   Adenosine 5-triphosphate + H+, proton + dCDP <=> Adenosine 5-diphosphate + dCTP  (chloroplast)
   Genes: NDPK3 [At4g11010] or NDPK2 [At5g63310] or AT4G23900 [At4g23900]
   Rhea 27678, 27679; KEGG R02326; MetaNetX MNXR101939

5. ATP:dUDP phosphotransferase, EC 2.7.4.6
   Adenosine 5-triphosphate + dUDP <=> Adenosine 5-diphosphate + dUTP  (chloroplast)
   Genes: NDPK3 [At4g11010] or NDPK2 [At5g63310] or AT4G23900 [At4g23900]
   Rhea 28582, 28583; KEGG R02331; MetaNetX MNXR101938

6. ATP:CMP phosphotransferase, EC 2.7.4.14, 2.7.4.25
   Adenosine 5-triphosphate + Cytidine 5-monophosphate <=> Adenosine 5-diphosphate + CDP  (chloroplast)
   Genes: A0A699GDF5
   Rhea 11600, 11601; KEGG R00512; MetaNetX MNXR190870
   Note: Imported from aragem model, gpr from Uniprot

7. ATP:CDP phosphotransferase, EC 2.7.4.6
   Adenosine 5-triphosphate + CDP => Adenosine 5-diphosphate + Cytidine triphosphate  (chloroplast)
   Genes: NDPK3
   Rhea 25237, 25238; KEGG R00570; MetaNetX MNXR188503

8. 2'-deoxycytidine diphosphate:oxidized-thioredoxin 2'-oxidoreductase, EC 1.17.4.1
   3 H+, proton + CDP + Thioredoxin => H2O, water + dCDP + Thioredoxin disulfide  (chloroplast)
   KEGG R02024; MetaNetX MNXR146327
   Note: Evidence and GPR from Uniprot or BRENDA

9. cytidine-5'-monophosphate phosphohydrolase, EC 3.1.3.5, 3.1.3.91
   H2O, water + Cytidine 5-monophosphate => Orthophosphate + Cytidine  (chloroplast)
   Genes: GRMZM2G044819_T01.CDS or GRMZM2G044819_T02.CDS or GRMZM2G044819_T03.CDS
   Rhea 29367, 29368; KEGG R00511; MetaNetX MNXR188531
   Note: Evidence and GPR from Uniprot or BRENDA

10. ATP:cytidine 5'-phosphotransferase, EC 2.7.1.213, 2.7.1.48
   Adenosine 5-triphosphate + Cytidine => Adenosine 5-diphosphate + Cytidine 5-monophosphate + H+, proton  (chloroplast)
   Genes: UKL2 [At3g27190] or UK/UPRT1 [At5g40870]
   Rhea 24674, 24675; KEGG R00513; MetaNetX MNXR190860
   Note: Imported from aragem model, gpr from Uniprot

11. ATP:dTMP phosphotransferase, EC 2.7.4.12, 2.7.4.9
   Adenosine 5-triphosphate + H+, proton + dTMP => Adenosine 5-diphosphate + dTDP  (chloroplast)
   Rhea 13517, 13518; KEGG R02094; MetaNetX MNXR97804
   Note: Imported from aragem model, gpr from Uniprot

12. ATP:deoxyuridine 5'-phosphotransferase, EC 2.7.1.145, 2.7.1.21
   Adenosine 5-triphosphate + H+, proton + Deoxyuridine => Adenosine 5-diphosphate + dUMP  (chloroplast)
   Rhea 28206, 28207; KEGG R02099; MetaNetX MNXR97817
   Note: Imported from aragem model, gpr from Uniprot

13. 5,10-methylenetetrahydrofolate,NADPH:dUMP C-methyltransferase, EC 2.1.1.148
   NADPH + H+, proton + 5,10-Methylenetetrahydrofolate + dUMP => NADP+ + 5,6,7,8-Tetrahydrofolate + dTMP  (chloroplast)
   Genes: GRMZM2G003109_T01.CDS or GRMZM2G161337_T02.CDS or GRMZM2G161337_T01.CDS or GRMZM2G161337_T03.CDS or AC206201.3_FGT004.CDS
   Rhea 29043, 29044; KEGG R06613; MetaNetX MNXR188918
   Note: Evidence and GPR from Uniprot or BRENDA

14. 5,6-Dihydrouracil:NADP+ oxidoreductase, EC 1.3.1.2
   NADP+ + 5,6-Dihydrouracil <=> NADPH + H+, proton + Uracil  (chloroplast)
   Genes: PYD1 [At3g17810]
   Rhea 18093, 18094; KEGG R00978; MetaNetX MNXR198955

15. dUTP nucleotidohydrolase, EC 3.6.1.23
   H2O, water + H+, proton + dUTP => Diphosphate, Pyrophosphate + dUMP  (chloroplast)
   Genes: unknown gene
   Rhea 10248, 10249; KEGG R02100; MetaNetX MNXR97822
   Note: Evidence and GPR from Uniprot or BRENDA

16. UMP:diphosphate phospho-alpha-D-ribosyltransferase, EC 2.4.2.9
   Diphosphate, Pyrophosphate + Uridine 5-phosphate <=> Uracil + 5-Phosphoribosyl 1-pyrophosphate  (chloroplast)
   Genes: UPP [At3g53900]
   Rhea 13017, 13018; KEGG R00966; MetaNetX MNXR198519

17. uracil hydro-lyase (adding D-ribose 5-phosphate;pseudouridine-5'-phosphate-forming), EC 4.2.1.70
   2 H+, proton + Uracil + D-Ribose 5-phosphate <=> H2O, water + Pseudouridine 5'-phosphate  (chloroplast)
   Genes: Potri.013G154200 or Potri.009G048600 or Potri.002G014366 or Potri.005G199300 or Potri.002G014432 or Potri.005G247000 or Potri.001G254001
   Rhea 18337, 18338; KEGG R01055; MetaNetX MNXR198505
   Note: Evidence and GPR from Uniprot or BRENDA

18. uridine 5'-monophosphate phosphohydrolase, EC 3.1.3.5
   H2O, water + Uridine 5-phosphate => Orthophosphate + Uridine  (chloroplast)
   Genes: GRMZM2G044819_T01.CDS or GRMZM2G044819_T02.CDS or GRMZM2G044819_T03.CDS
   Rhea 29359, 29360; KEGG R00963; MetaNetX MNXR188529
   Note: Evidence and GPR from Uniprot or BRENDA

19. ATP:uridine 5'-phosphotransferase, EC 2.7.1.213, 2.7.1.48
   Adenosine 5-triphosphate + Uridine => Adenosine 5-diphosphate + H+, proton + Uridine 5-phosphate  (chloroplast)
   Genes: UKL2 [At3g27190] or UK/UPRT1 [At5g40870]
   Rhea 16825, 16826; KEGG R00964; MetaNetX MNXR188986
   Note: Imported from aragem model, gpr from Uniprot

20. 3-ureidopropanoate amidohydrolase, EC 3.5.1.6
   H2O, water + H+, proton + 3-Ureidopropionate => CO2, carbon dioxide + Ammonia + beta-Alanine  (chloroplast)
   Genes: unknown gene
   Rhea 11184, 11185; KEGG R00905; MetaNetX MNXR96347
   Note: Evidence and GPR from Uniprot or BRENDA

21. cytidine aminohydrolase, EC 3.5.4.5
   H2O, water + H+, proton + Cytidine => Ammonia + Uridine  (chloroplast)
   Genes: Potri.006G150600 or Potri.018G066400
   Rhea 16069, 16070; KEGG R01878; MetaNetX MNXR190856
   Note: Evidence and GPR from Uniprot or BRENDA

22. GTP:uridine 5'-phosphotransferase, EC 2.7.1.48
   Guanosine triphosphate + Uridine => Guanosine diphosphate + H+, proton + Uridine 5-phosphate  (chloroplast)
   Genes: UKL2 [At3g27190] or UK/UPRT1 [At5g40870]
   Rhea 27650, 27651; KEGG R00968; MetaNetX MNXR188988
   Note: Imported from aragem model, gpr from Uniprot

23. UTP:formate 2'-oxidoreductase, EC 1.1.98.6
   Formate + Uridine triphosphate + H+, proton => H2O, water + CO2, carbon dioxide + dUTP  (chloroplast)
   Rhea 51628, 51629; KEGG R11635; MetaNetX MNXR123408
   Note: Evidence and GPR from Uniprot or BRENDA

24. dUTP nucleotidohydrolase, EC 3.6.1.39
   H2O, water + dUTP => Orthophosphate + H+, proton + dUDP  (chloroplast)
   Genes: GRMZM2G175867_T02.CDS or GRMZM2G127230_T02.CDS or GRMZM2G110408_T01.CDS or GRMZM2G162529_T01.CDS or GRMZM2G460396_T01.CDS or GRMZM2G373175_T01.CDS or GRMZM5G866100_T01.CDS or GRMZM2G116634_T01.CDS or GRMZM2G448389_T01.CDS or GRMZM2G113093_T02.CDS or GRMZM2G035338_T02.CDS or GRMZM2G432390_T01.CDS or GRMZM2G113093_T01.CDS or GRMZM2G320325_T02.CDS or GRMZM2G162800_T01.CDS or GRMZM2G163193_T01.CDS or GRMZM2G163193_T04.CDS or GRMZM2G126361_T01.CDS or GRMZM2G373175_T02.CDS or GRMZM2G162800_T02.CDS or GRMZM2G419806_T02.CDS or GRMZM2G142383_T01.CDS or GRMZM2G111511_T01.CDS or GRMZM2G111511_T02.CDS or GRMZM2G069422_T01.CDS or GRMZM2G111511_T03.CDS or GRMZM2G156158_T01.CDS or GRMZM2G320325_T01.CDS or GRMZM2G164649_T03.CDS or GRMZM2G062854_T01.CDS or GRMZM2G320325_T03.CDS or GRMZM2G162968_T01.CDS or GRMZM2G016602_T03.CDS or GRMZM2G087598_T02.CDS or GRMZM2G043453_T02.CDS or GRMZM2G016602_T02.CDS or GRMZM2G389118_T01.CDS or GRMZM2G387383_T01.CDS or GRMZM2G156158_T02.CDS or GRMZM2G175867_T01.CDS or GRMZM5G868168_T03.CDS or GRMZM2G177070_T01.CDS or GRMZM2G113056_T02.CDS or GRMZM2G069422_T02.CDS or GRMZM2G130121_T01.CDS or GRMZM2G072865_T06.CDS or GRMZM2G448142_T01.CDS or GRMZM2G072865_T02.CDS or GRMZM2G385622_T01.CDS or GRMZM2G158024_T02.CDS or GRMZM2G463280_T01.CDS or GRMZM2G156158_T03.CDS or GRMZM2G127230_T01.CDS or GRMZM2G111511_T04.CDS or GRMZM2G463280_T02.CDS or GRMZM2G074103_T02.CDS or GRMZM2G149567_T02.CDS or GRMZM2G058954_T01.CDS or GRMZM5G868168_T01.CDS or GRMZM2G142383_T02.CDS or GRMZM2G074103_T01.CDS or GRMZM2G003984_T01.CDS or GRMZM2G164649_T04.CDS or GRMZM2G351125_T01.CDS or GRMZM2G072865_T04.CDS or GRMZM2G164649_T02.CDS or GRMZM2G009443_T01.CDS or GRMZM2G156069_T01.CDS or GRMZM2G074103_T03.CDS or GRMZM2G074103_T04.CDS or GRMZM2G123922_T01.CDS or GRMZM2G172230_T01.CDS or GRMZM2G158024_T01.CDS or GRMZM2G001084_T01.CDS or GRMZM2G111511_T05.CDS or GRMZM2G016602_T01.CDS or GRMZM2G163193_T02.CDS or GRMZM2G128434_T01.CDS or GRMZM2G448142_T03.CDS or GRMZM2G113056_T01.CDS or GRMZM2G119345_T02.CDS or GRMZM2G164649_T01.CDS or GRMZM2G004040_T01.CDS or GRMZM2G072865_T01.CDS or GRMZM2G162529_T02.CDS or GRMZM2G087598_T03.CDS or GRMZM2G419806_T03.CDS or GRMZM2G126361_T02.CDS or GRMZM2G110408_T02.CDS or GRMZM2G164835_T01.CDS or GRMZM2G072865_T03.CDS or GRMZM2G399212_T01.CDS or GRMZM2G110408_T03.CDS or GRMZM5G868168_T04.CDS or GRMZM2G035338_T01.CDS or GRMZM2G026024_T01.CDS or GRMZM2G048836_T01.CDS or GRMZM2G016602_T04.CDS or GRMZM2G011319_T01.CDS or GRMZM2G348956_T01.CDS or GRMZM2G147819_T01.CDS or GRMZM2G126361_T03.CDS or GRMZM2G444034_T01.CDS or GRMZM2G077361_T01.CDS or GRMZM5G868168_T02.CDS or GRMZM2G162800_T03.CDS or GRMZM2G448142_T02.CDS or GRMZM2G149567_T01.CDS or GRMZM2G419806_T01.CDS or GRMZM2G163193_T03.CDS or GRMZM2G119345_T01.CDS or GRMZM2G011319_T02.CDS or GRMZM2G302233_T01.CDS or GRMZM2G162282_T01.CDS or GRMZM5G808402_T01.CDS or GRMZM2G105570_T01.CDS or GRMZM2G116634_T02.CDS or GRMZM2G072865_T05.CDS or GRMZM2G043453_T01.CDS or GRMZM2G087598_T01.CDS or GRMZM2G026024_T02.CDS
   Rhea 64968, 64969; KEGG R02330; MetaNetX MNXR102047
   Note: Evidence and GPR from Uniprot or BRENDA

25. ATP:pseudouridine 5'-phosphotransferase, EC 2.7.1.83
   Adenosine 5-triphosphate + H+, proton + Pseudouridine => Adenosine 5-diphosphate + Pseudouridine 5'-phosphate  (chloroplast)
   Genes: Potri.004G151600 or Potri.004G152100
   Rhea 22448, 22449; KEGG R03315; MetaNetX MNXR108088
   Note: Evidence and GPR from Uniprot or BRENDA

26. deoxycytidine aminohydrolase, EC 3.5.4.5
   H2O, water + H+, proton + Deoxycytidine => Ammonia + Deoxyuridine  (chloroplast)
   Genes: Potri.006G150600 or Potri.018G066400
   Rhea 13433, 13434; KEGG R02485; MetaNetX MNXR97207
   Note: Evidence and GPR from Uniprot or BRENDA

27. dCMP aminohydrolase, EC 3.5.4.12
   H2O, water + H+, proton + dCMP => Ammonia + dUMP  (chloroplast)
   Genes: Potri.012G097800 or Potri.015G096400
   Rhea 22924, 22925; KEGG R01663; MetaNetX MNXR155691
   Note: Evidence and GPR from Uniprot or BRENDA

28. 5,6-dihydrouracil amidohydrolase, EC 3.5.2.2
   H2O, water + 5,6-Dihydrouracil <=> 3-Ureidopropionate  (chloroplast)
   Genes: unknown gene
   Rhea 16121, 16122; KEGG R02269; MetaNetX MNXR97432
   Note: Evidence and GPR from Uniprot or BRENDA

29. dCTP aminohydrolase, EC 3.5.4.13
   H2O, water + dCTP => Ammonia + 3 H+, proton + dUTP  (chloroplast)
   Rhea 22680, 22681; KEGG R02325; MetaNetX MNXR155694
   Note: Evidence and GPR from Uniprot or BRENDA

30. GTP:cytidine 5'-phosphotransferase, EC 2.7.1.48
   Guanosine triphosphate + Cytidine => Guanosine diphosphate + Cytidine 5-monophosphate + H+, proton  (chloroplast)
   Genes: UKL2 [At3g27190] or UK/UPRT1 [At5g40870]
   Rhea 28162, 28163; KEGG R00517; MetaNetX MNXR190862
   Note: Imported from aragem model, gpr from Uniprot

31. ATP:UDP phosphotransferase, EC 2.7.4.6
   Adenosine 5-triphosphate + Uridine diphosphate => Adenosine 5-diphosphate + Uridine triphosphate  (chloroplast)
   Genes: NDPK3
   Rhea 25098, 25099; KEGG R00156; MetaNetX MNXR188501

32. 2'-deoxyuridine 5'-diphosphate:oxidized-thioredoxin 2'-oxidoreductase, EC 1.17.4.1
   Uridine diphosphate + Thioredoxin => H2O, water + dUDP + Thioredoxin disulfide  (chloroplast)
   KEGG R02018; MetaNetX MNXR146333
   Note: Evidence and GPR from Uniprot or BRENDA

Genes: NDPK3, LOC100827799, lcl_NC_016133.3_prot_XP_003573607.1_2744, AT3G18680, UKL2, UK/UPRT1, NDPK2, AT4G23900, A0A699GDF5, UPP, PYD1, GRMZM2G044819_T01.CDS, GRMZM2G044819_T02.CDS, GRMZM2G044819_T03.CDS, GRMZM2G175867_T02.CDS, GRMZM2G127230_T02.CDS, GRMZM2G110408_T01.CDS, GRMZM2G162529_T01.CDS, GRMZM2G460396_T01.CDS, GRMZM2G373175_T01.CDS, GRMZM5G866100_T01.CDS, GRMZM2G116634_T01.CDS, GRMZM2G448389_T01.CDS, GRMZM2G113093_T02.CDS, GRMZM2G035338_T02.CDS, GRMZM2G432390_T01.CDS, GRMZM2G113093_T01.CDS, GRMZM2G320325_T02.CDS, GRMZM2G162800_T01.CDS, GRMZM2G163193_T01.CDS, GRMZM2G163193_T04.CDS, GRMZM2G126361_T01.CDS, GRMZM2G373175_T02.CDS, GRMZM2G162800_T02.CDS, GRMZM2G419806_T02.CDS, GRMZM2G142383_T01.CDS, GRMZM2G111511_T01.CDS, GRMZM2G111511_T02.CDS, GRMZM2G069422_T01.CDS, GRMZM2G111511_T03.CDS, GRMZM2G156158_T01.CDS, GRMZM2G320325_T01.CDS, GRMZM2G164649_T03.CDS, GRMZM2G062854_T01.CDS, GRMZM2G320325_T03.CDS, GRMZM2G162968_T01.CDS, GRMZM2G016602_T03.CDS, GRMZM2G087598_T02.CDS, GRMZM2G043453_T02.CDS, GRMZM2G016602_T02.CDS, GRMZM2G389118_T01.CDS, GRMZM2G387383_T01.CDS, GRMZM2G156158_T02.CDS, GRMZM2G175867_T01.CDS, GRMZM5G868168_T03.CDS, GRMZM2G177070_T01.CDS, GRMZM2G113056_T02.CDS, GRMZM2G069422_T02.CDS, GRMZM2G130121_T01.CDS, GRMZM2G072865_T06.CDS, GRMZM2G448142_T01.CDS, GRMZM2G072865_T02.CDS, GRMZM2G385622_T01.CDS, GRMZM2G158024_T02.CDS, GRMZM2G463280_T01.CDS, GRMZM2G156158_T03.CDS, GRMZM2G127230_T01.CDS, GRMZM2G111511_T04.CDS, GRMZM2G463280_T02.CDS, GRMZM2G074103_T02.CDS, GRMZM2G149567_T02.CDS, GRMZM2G058954_T01.CDS, GRMZM5G868168_T01.CDS, GRMZM2G142383_T02.CDS, GRMZM2G074103_T01.CDS, GRMZM2G003984_T01.CDS, GRMZM2G164649_T04.CDS, GRMZM2G351125_T01.CDS, GRMZM2G072865_T04.CDS, GRMZM2G164649_T02.CDS, GRMZM2G009443_T01.CDS, GRMZM2G156069_T01.CDS, GRMZM2G074103_T03.CDS, GRMZM2G074103_T04.CDS, GRMZM2G123922_T01.CDS, GRMZM2G172230_T01.CDS, GRMZM2G158024_T01.CDS, GRMZM2G001084_T01.CDS, GRMZM2G111511_T05.CDS, GRMZM2G016602_T01.CDS, GRMZM2G163193_T02.CDS, GRMZM2G128434_T01.CDS, GRMZM2G448142_T03.CDS, GRMZM2G113056_T01.CDS, GRMZM2G119345_T02.CDS, GRMZM2G164649_T01.CDS, GRMZM2G004040_T01.CDS, GRMZM2G072865_T01.CDS, GRMZM2G162529_T02.CDS, GRMZM2G087598_T03.CDS, GRMZM2G419806_T03.CDS, GRMZM2G126361_T02.CDS, GRMZM2G110408_T02.CDS, GRMZM2G164835_T01.CDS, GRMZM2G072865_T03.CDS, GRMZM2G399212_T01.CDS, GRMZM2G110408_T03.CDS, GRMZM5G868168_T04.CDS, GRMZM2G035338_T01.CDS, GRMZM2G026024_T01.CDS, GRMZM2G048836_T01.CDS, GRMZM2G016602_T04.CDS, GRMZM2G011319_T01.CDS, GRMZM2G348956_T01.CDS, GRMZM2G147819_T01.CDS, GRMZM2G126361_T03.CDS, GRMZM2G444034_T01.CDS, GRMZM2G077361_T01.CDS, GRMZM5G868168_T02.CDS, GRMZM2G162800_T03.CDS, GRMZM2G448142_T02.CDS, GRMZM2G149567_T01.CDS, GRMZM2G419806_T01.CDS, GRMZM2G163193_T03.CDS, GRMZM2G119345_T01.CDS, GRMZM2G011319_T02.CDS, GRMZM2G302233_T01.CDS, GRMZM2G162282_T01.CDS, GRMZM5G808402_T01.CDS, GRMZM2G105570_T01.CDS, GRMZM2G116634_T02.CDS, GRMZM2G072865_T05.CDS, GRMZM2G043453_T01.CDS, GRMZM2G087598_T01.CDS, GRMZM2G026024_T02.CDS, GRMZM2G003109_T01.CDS, GRMZM2G161337_T02.CDS, GRMZM2G161337_T01.CDS, GRMZM2G161337_T03.CDS, AC206201.3_FGT004.CDS, Potri.006G150600, Potri.018G066400, Potri.004G151600, Potri.004G152100, Potri.013G154200, Potri.009G048600, Potri.002G014366, Potri.005G199300, Potri.002G014432, Potri.005G247000, Potri.001G254001, Potri.012G097800, Potri.015G096400

Subsystem: Pyrimidine metabolism